SRR9220252.asm1 (Gibbons-Lab/2021_microbiome_course_data): Folate Metabolism
Organism: an organism or community that the file does not name
13 reactions and 13 genes.
The model file names no subsystems; reactions are grouped by the subsystem or pathway that their identifiers have in BiGG, VMH, KEGG or MetaCyc, so a group may be only a fragment of its pathway.

reaction | equation | compartment | EC | gene rule | PMID
Folate reductase | Folate + Nicotinamide adenine dinucleotide phosphate - reduced + H+ -> 7,8-Dihydrofolate + Nicotinamide adenine dinucleotide phosphate | cytosol | 1.5.1.3 | k141_14_64 | -
Formate-tetrahydrofolate ligase | ATP + Formate + 5,6,7,8-Tetrahydrofolate -> 10-Formyltetrahydrofolate + ADP + Phosphate | cytosol | 6.3.4.3 | k141_41_6 or k141_59_62 | -
Methenyltetrahydrofolate cyclohydrolase | H2O + 5,10-Methenyltetrahydrofolate <-> 10-Formyltetrahydrofolate + H+ | cytosol | 1.5.1.15, 3.5.4.9 | k141_41_6 or k141_59_62 | -
Glycolaldehyde dehydrogenase | Glycolaldehyde + H2O + Nicotinamide adenine dinucleotide -> Glycolate + 2 H+ + Nicotinamide adenine dinucleotide - reduced | cytosol | 1.2.1.21 | k141_74_131 | -
Glycine Cleavage System | Glycine + Nicotinamide adenine dinucleotide + 5,6,7,8-Tetrahydrofolate -> CO2 + 5,10-Methylenetetrahydrofolate + Nicotinamide adenine dinucleotide - reduced + Ammonium | cytosol | 1.4.4.2, 1.8.1.4, 2.1.2.10 | k141_74_81 or (k141_14_26 and k141_73_53) or (k141_73_53 and k141_74_81) | -
Methylenetetrahydrofolate dehydrogenase (NADP) | 5,10-Methylenetetrahydrofolate + Nicotinamide adenine dinucleotide phosphate <-> 5,10-Methenyltetrahydrofolate + Nicotinamide adenine dinucleotide phosphate - reduced | cytosol | 1.5.1.5 | k141_41_6 or k141_59_62 | -
Methenyltetrahydrofolate cyclohydrolase | H2O + 5,10-Methenyltetrahydrofolate -> 10-Formyltetrahydrofolate + H+ | cytosol | 1.5.1.15, 3.5.4.9 | k141_41_6 | -
Tetrahydrofolate aminomethyltransferase | H2O + 5,10-Methenyltetrahydrofolate -> 5-Formyltetrahydrofolate + H+ | cytosol | 2.1.2.10 | k141_74_37 | -
5 formethyltetrahydrofolate cyclo ligase | 5-Formyltetrahydrofolate + ATP -> ADP + 5,10-Methenyltetrahydrofolate + Phosphate | cytosol | 6.3.3.2 | k141_35_7 | -
Methylenetetrahydrofolate dehydrogenase  NAD | 5,10-Methylenetetrahydrofolate + Nicotinamide adenine dinucleotide -> 5,10-Methenyltetrahydrofolate + Nicotinamide adenine dinucleotide - reduced | cytosol | 1.5.1.15 | k141_41_6 | -
5 10 methylenetetrahydrofolatereductase  NADPH | 2 H+ + 5,10-Methylenetetrahydrofolate + Nicotinamide adenine dinucleotide phosphate - reduced -> 5-Methyltetrahydrofolate + Nicotinamide adenine dinucleotide phosphate | cytosol | 1.5.1.20 | k141_47_3 | -
2-amino-4-hydroxy-6-hydroxymethyldihydropteridine diphosphokinase | 2 Amino 4 hydroxy 6 hydroxymethyl 7 8 dihydropteridine + ATP -> 2 Amino 4 hydroxy 6 hydroxymethyl 7 8 dihydropteridine diphosphate + AMP + H+ | cytosol | - | k141_26_63 or k141_26_65 | -
Dihydropteroate synthase | 2 Amino 4 hydroxy 6 hydroxymethyl 7 8 dihydropteridine diphosphate + 4-Aminobenzoate -> Dihydropteroate + Diphosphate | cytosol | 2.5.1.15 | k141_26_64 | -

Genes: k141_26_64, k141_14_64, k141_35_7, k141_41_6, k141_59_62, k141_74_131, k141_74_81, k141_14_26, k141_73_53, k141_26_63, k141_26_65, k141_47_3, k141_74_37